A KEGG organism pathway
Organism: Geobacillus sp. 12AMOR1 (Prokaryotes > Bacteria > Bacilli > Geobacillus)
The steps and any description are KEGG's general ones. This genome's genes are matched to them by orthology.

[Reaction sequence 1]
Step 1: 5-(2-Hydroxyethyl)-4-methylthiazole => 4-Methyl-5-(2-phosphooxyethyl)thiazole. ATP + 5-(2-Hydroxyethyl)-4-methylthiazole <=> ADP + 4-Methyl-5-(2-phosphooxyethyl)thiazole (R04448, EC 2.7.1.50). Catalysed by hydroxyethylthiazole kinase: thiM (GARCT_01519).
Step 2: New starting compound: 4-Amino-5-hydroxymethyl-2-methylpyrimidine => 4-Amino-2-methyl-5-(phosphooxymethyl)pyrimidine. ATP + 4-Amino-5-hydroxymethyl-2-methylpyrimidine <=> ADP + 4-Amino-2-methyl-5-(phosphooxymethyl)pyrimidine (R03471, EC 2.7.1.49). Catalysed by hydroxymethylpyrimidine/phosphomethylpyrimidine kinase: thiD (GARCT_01520).
Step 3: 4-Amino-2-methyl-5-(phosphooxymethyl)pyrimidine => 4-Amino-5-hydroxymethyl-2-methylpyrimidine diphosphate. ATP + 4-Amino-2-methyl-5-(phosphooxymethyl)pyrimidine <=> ADP + 4-Amino-5-hydroxymethyl-2-methylpyrimidine diphosphate (R04509, EC 2.7.4.7). Catalysed by hydroxymethylpyrimidine/phosphomethylpyrimidine kinase: thiD.
Step 4: 4-Amino-5-hydroxymethyl-2-methylpyrimidine diphosphate + 4-Methyl-5-(2-phosphooxyethyl)thiazole => Thiamin monophosphate. 4-Amino-5-hydroxymethyl-2-methylpyrimidine diphosphate + 4-Methyl-5-(2-phosphooxyethyl)thiazole <=> Diphosphate + Thiamin monophosphate (R03223, EC 2.5.1.3). Catalysed by thiamine-phosphate pyrophosphorylase: thiE (GARCT_01521).

[Reaction sequence 2 (genes listed for only part of it)]
Step 1: Sulfur-carrier protein => Adenylyl-[sulfur-carrier protein]. Sulfur-carrier protein + ATP <=> Adenylyl-[sulfur-carrier protein] + Diphosphate (R07459, EC 2.7.7.73). Catalysed by sulfur carrier protein ThiS adenylyltransferase: moeB (GARCT_00600).
Step 2: Adenylyl-[sulfur-carrier protein] => Thiocarboxy-[sulfur-carrier protein]. [Enzyme]-S-sulfanylcysteine + Adenylyl-[sulfur-carrier protein] + Reduced acceptor <=> AMP + Thiocarboxy-[sulfur-carrier protein] + [Enzyme]-cysteine + Acceptor (R07461, EC 2.8.1.4). Catalysed by tRNA uracil 4-sulfurtransferase: thiI (GARCT_02827).
Step 3: New starting compound: Glycine => Iminoglycine. Glycine + Oxygen <=> Iminoglycine + Hydrogen peroxide (R07463, EC 1.4.3.19). Catalysed by glycine oxidase: thiO (GARCT_00597).
Step 4: 1-Deoxy-D-xylulose 5-phosphate + Iminoglycine + Thiocarboxy-[sulfur-carrier protein] => 2-[(2R,5Z)-2-Carboxy-4-methylthiazol-5(2H)-ylidene]ethyl phosphate. 1-Deoxy-D-xylulose 5-phosphate + Iminoglycine + Thiocarboxy-[sulfur-carrier protein] <=> 2-[(2R,5Z)-2-Carboxy-4-methylthiazol-5(2H)-ylidene]ethyl phosphate + Sulfur-carrier protein + 2 H2O (R10247, EC 2.8.1.10). Catalysed by thiazole synthase: thiG (GARCT_00599).
Step 5: 2-[(2R,5Z)-2-Carboxy-4-methylthiazol-5(2H)-ylidene]ethyl phosphate <=> 2-(2-Carboxy-4-methylthiazol-5-yl)ethyl phosphate (R09977, EC 5.3.99.10). Catalysed by thiazole tautomerase (transcriptional regulator TenI): tenI (GARCT_00596).
Step 6: New starting compound: Aminoimidazole ribotide => 4-Amino-2-methyl-5-(phosphooxymethyl)pyrimidine. Aminoimidazole ribotide + S-Adenosyl-L-methionine <=> 4-Amino-2-methyl-5-(phosphooxymethyl)pyrimidine + 5'-Deoxyadenosine + L-Methionine + Formate + CO (R03472, EC 4.1.99.17). Catalysed by phosphomethylpyrimidine synthase: thiC (GARCT_00419).
Step 7: 4-Amino-2-methyl-5-(phosphooxymethyl)pyrimidine => 4-Amino-5-hydroxymethyl-2-methylpyrimidine diphosphate. Reaction R04509 (thiD), as in step 3 of reaction sequence 1.
Step 8: 4-Amino-5-hydroxymethyl-2-methylpyrimidine diphosphate + 2-(2-Carboxy-4-methylthiazol-5-yl)ethyl phosphate => Thiamin monophosphate. 4-Amino-5-hydroxymethyl-2-methylpyrimidine diphosphate + 2-(2-Carboxy-4-methylthiazol-5-yl)ethyl phosphate <=> Thiamin monophosphate + Diphosphate + CO2 (R10712, EC 2.5.1.3). Catalysed by thiamine-phosphate pyrophosphorylase: thiE.
Step 9: Thiamin monophosphate => Thiamin diphosphate. Reaction R00617. No gene is listed for this step.

[Further reactions]
Thiamin monophosphate => Thiamine. Thiamin monophosphate + H2O <=> Thiamine + Orthophosphate (R02135, EC 3.1.3.1, 3.1.3.100). Catalysed by alkaline phosphatase: phoA (GARCT_02756); ribosome biogenesis GTPase / thiamine phosphate phosphatase: rsgA (GARCT_01186).
Thiamine => Thiamin diphosphate. ATP + Thiamine <=> AMP + Thiamin diphosphate (R00619, EC 2.7.6.2). Catalysed by thiamine pyrophosphokinase: thiN (GARCT_01188).
Thiamin diphosphate => Thiamin monophosphate. Thiamin diphosphate + H2O <=> Thiamin monophosphate + Orthophosphate (R00615, EC 3.6.1.-). Catalysed by ribosome biogenesis GTPase / thiamine phosphate phosphatase: rsgA.
Thiamin diphosphate => Thiamin triphosphate. Thiamin diphosphate + ADP <=> Thiamin triphosphate + AMP (R11319, EC 2.7.4.3). Catalysed by adenylate kinase: adk (GARCT_00154).
Thiamine => 4-Amino-5-hydroxymethyl-2-methylpyrimidine + 5-(2-Hydroxyethyl)-4-methylthiazole. Thiamine + H2O <=> 4-Amino-5-hydroxymethyl-2-methylpyrimidine + 5-(2-Hydroxyethyl)-4-methylthiazole + H+ (R02133, EC 3.5.99.2). Catalysed by thiaminase (transcriptional activator TenA): tenA (GARCT_00592).
4-Amino-5-aminomethyl-2-methylpyrimidine => 4-Amino-5-hydroxymethyl-2-methylpyrimidine. 4-Amino-5-aminomethyl-2-methylpyrimidine + H2O <=> 4-Amino-5-hydroxymethyl-2-methylpyrimidine + Ammonia (R09993, EC 3.5.99.2). Catalysed by thiaminase (transcriptional activator TenA): tenA.
D-Glyceraldehyde 3-phosphate + Pyruvate => 1-Deoxy-D-xylulose 5-phosphate. Pyruvate + D-Glyceraldehyde 3-phosphate <=> 1-Deoxy-D-xylulose 5-phosphate + CO2 (R05636, EC 2.2.1.7). Catalysed by 1-deoxy-D-xylulose-5-phosphate synthase: dxs (GARCT_02371).
[Enzyme]-cysteine + L-Cysteine => [Enzyme]-S-sulfanylcysteine. [Enzyme]-cysteine + L-Cysteine <=> [Enzyme]-S-sulfanylcysteine + L-Alanine (R07460, EC 2.8.1.7). Catalysed by cysteine desulfurase: nifS_1 (GARCT_02618), nifS_2 (GARCT_02652), iscS (GARCT_02828).

Name of this pathway: Thiamine metabolism - Geobacillus sp. 12AMOR1
KEGG pathway gea00730
Class: Metabolism > Metabolism of cofactors and vitamins

[Modules complete in this genome]
Thiamine salvage pathway, HMP/HET => TMP (M00899)
